One subsystem of AGORA2 Acinetobacter baumannii OIFC137, a genome-scale metabolic model of Acinetobacter baumannii OIFC137, version 2.01: 36 reactions and 44 genes.

1. 3-hydroxyisobutyryl-CoA hydrolase, EC 3.1.2.4
   (S)-3-Hydroxyisobutyryl-CoA + Water → 3-hydroxy-2-methylpropanoate + Coenzyme A + proton  (cytosol)
   Genes: ACIN3137_RS18585 or ACIN3137_RS07770
   MetaNetX MNXR32754

2. 3 hydroxyisobutyrate dehydrogenase, EC 1.1.1.31
   3-hydroxy-2-methylpropanoate + Nicotinamide adenine dinucleotide → 2-methyl-3-oxopropanoate + proton + Nicotinamide adenine dinucleotide - reduced  (cytosol)
   Genes: ACIN3137_RS18565 or (ACIN3137_RS06630 or ACIN3137_RS10765 or ACIN3137_RS19565 or ACIN3137_RS14880 or ACIN3137_RS05975)
   MetaNetX MNXR2960

3. methylmalonate-semialdehyde dehydrogenase, EC 1.2.1.27
   2-methyl-3-oxopropanoate + Coenzyme A + Nicotinamide adenine dinucleotide → Carbon dioxide + Nicotinamide adenine dinucleotide - reduced + Propanoyl-CoA  (cytosol)
   Genes: ACIN3137_RS11185 or ACIN3137_RS18560
   MetaNetX MNXR3609

4. acyl-CoA dehydrogenase (Isobutiryl-CoA), EC 1.3.8.1
   2 isobutyryl-CoA(4-) + O2 → 2 2-Methylprop-2-enoyl-CoA + 2 Water  (cytosol)
   Genes: ACIN3137_RS10760 or ACIN3137_RS18575 or ACIN3137_RS06590 or ACIN3137_RS05190 or ACIN3137_RS06645
   MetaNetX MNXR428

5. 2-Methylpropanoyl-coa[c]:(acceptor) 2,3-oxidoreductase, EC 1.3.8.1, 1.3.8.7, 1.3.99.12
   Flavin adenine dinucleotide oxidized + isobutyryl-CoA(4-) ⇌ 2-Methylprop-2-enoyl-CoA + Flavin adenine dinucleotide reduced  (cytosol)
   Genes: ACIN3137_RS08025
   MetaNetX MNXR81485

6. dihydroxy-acid dehydratase (2,3-dihydroxy-3-methylbutanoate), EC 4.2.1.9
   (R)-2,3-Dihydroxy-3-methylbutanoate → 3-methyl-2-oxobutanoate + Water  (cytosol)
   Genes: 903889.3.2679.peg
   MetaNetX MNXR68691

7. 3-methyl-2-oxobutanoate synthase, EC 2.3.3.13, 4.1.3.12
   3-Carboxy-3-hydroxy-4-methylpentanoate + Coenzyme A + proton ⇌ 3-methyl-2-oxobutanoate + Acetyl-CoA + Water  (cytosol)
   Genes: 903889.3.3180.peg
   MetaNetX MNXR3135

8. Valine Transaminase, EC 2.6.1.42, 2.6.1.6
   2-Oxoglutarate + L-valine ⇌ 3-methyl-2-oxobutanoate + L-glutamate  (cytosol)
   Genes: 903889.3.2141_18.peg
   KEGG R01214; MetaNetX MNXR96230

9. Isoleucine Transaminase, EC 2.6.1.42
   2-Oxoglutarate + L-isoleucine ⇌ 3-methyl-2-oxopentanoate + L-glutamate  (cytosol)
   Genes: 903889.3.2141_18.peg
   Rhea 24804; KEGG R02199; MetaNetX MNXR96228

10. 2-oxoisovalerate dehydrogenase (acylating; 3-methyl-2-oxopentanoate), EC 1.2.1.25
   3-methyl-2-oxopentanoate + Coenzyme A + Nicotinamide adenine dinucleotide → 2-methylbutanoyl-CoA(4-) + Carbon dioxide + Nicotinamide adenine dinucleotide - reduced  (cytosol)
   MetaNetX MNXR79602

11. (S)-2-methylbutanoyl-coa[c]:acceptor 2,3-oxidoreductase, EC 1.3.8.1, 1.3.8.7, 1.3.99.12
   2-methylbutanoyl-CoA(4-) + Flavin adenine dinucleotide oxidized ⇌ 2-methylcrotonoyl-CoA(4-) + Flavin adenine dinucleotide reduced  (cytosol)
   Genes: ACIN3137_RS08025
   MetaNetX MNXR81481

12. (S)-2-methylbutanoyl-CoA:oxygen 2,3-oxidoreductase, EC 1.3.8.1
   2 2-methylbutanoyl-CoA(4-) + O2 → 2 2-methylcrotonoyl-CoA(4-) + 2 Water  (cytosol)
   Genes: (ACIN3137_RS15850 or ACIN3137_RS11660 or ACIN3137_RS09470 or ACIN3137_RS11390 or ACIN3137_RS15620) or (ACIN3137_RS18575 or ACIN3137_RS06590 or ACIN3137_RS10760 or ACIN3137_RS05190 or ACIN3137_RS06645)
   MetaNetX MNXR79601

13. Leucine Transaminase, EC 2.6.1.42, 2.6.1.6, 2.6.1.67
   2-Oxoglutarate + L-leucine ⇌ 4-methyl-2-oxopentanoate + L-glutamate  (cytosol)
   Genes: 903889.3.2141_18.peg
   Rhea 18324; KEGG R01090; MetaNetX MNXR96229

14. 2-oxoisovalerate dehydrogenase (acylating; 4-methyl-2-oxopentaoate), EC 1.2.1.25
   4-methyl-2-oxopentanoate + Coenzyme A + Nicotinamide adenine dinucleotide ⇌ Carbon dioxide + Isovaleryl-CoA + Nicotinamide adenine dinucleotide - reduced  (cytosol)
   MetaNetX MNXR3955

15. 3-Methylbutanoyl-CoA:(acceptor) 2,3-oxidoreductase, EC 1.3.8.4
   Flavin adenine dinucleotide oxidized + Isovaleryl-CoA ⇌ 3-methylbut-2-enoyl-CoA(4-) + Flavin adenine dinucleotide reduced  (cytosol)
   Genes: ACIN3137_RS06720
   MetaNetX MNXR81484

16. Methylcrotonyl-CoA carboxylase, EC 6.4.1.4
   3-methylbut-2-enoyl-CoA(4-) + ATP + Bicarbonate ⇌ trans-3-methylglutaconyl-CoA(5-) + ADP + proton + hydrogenphosphate  (cytosol)
   Genes: ACIN3137_RS06705 or (ACIN3137_RS06715 and unknown gene)
   MetaNetX MNXR3438

17. (S)-3-Hydroxy-3-methylglutaryl-CoA hydro-lyase, EC 4.2.1.18
   Hydroxymethylglutaryl-CoA ⇌ trans-3-methylglutaconyl-CoA(5-) + Water  (cytosol)
   Genes: ACIN3137_RS06710
   MetaNetX MNXR3519

18. (2R,3S)-3-methylmalate:NAD+ oxidoreductase
   D-erythro-3-Methylmalate + Nicotinamide adenine dinucleotide → 2-Oxobutanoate + Carbon dioxide + Nicotinamide adenine dinucleotide - reduced  (cytosol)
   Genes: 903889.3.3125.peg

19. (S)-2-Aceto-2-hydroxybutanoate pyruvate-lyase (carboxylating), EC 2.2.1.6
   2-Oxobutanoate + Hydroxy ethyl Thiamin diphosphate ⇌ (S)-2-Aceto-2-hydroxybutanoate + Thiamine diphosphate  (cytosol)
   Genes: 903889.3.3229_6.peg or 903889.3.3230_7.peg
   MetaNetX MNXR79679

20. (S)-2-Aceto-2-hydroxybutanoate isomerase, EC 1.1.1.86, 5.4.99.3
   (S)-2-Aceto-2-hydroxybutanoate ⇌ (R)-3-Hydroxy-3-methyl-2-oxopentanoate  (cytosol)
   Genes: ACIN3137_RS20645
   MetaNetX MNXR76597

21. (R)-2,3-Dihydroxy-3-methylpentanoate:NADP+ oxidoreductase, EC 1.1.1.86
   (R)-2,3-Dihydroxy-3-methylpentanoate + Nicotinamide adenine dinucleotide phosphate ⇌ (R)-3-Hydroxy-3-methyl-2-oxopentanoate + proton + Nicotinamide adenine dinucleotide phosphate - reduced  (cytosol)
   Genes: ACIN3137_RS20645
   MetaNetX MNXR83171

22. ketol-acid reductoisomerase (2-Acetolactate), EC 1.1.1.86
   (S)-2-Aceto-2-hydroxybutanoate + proton + Nicotinamide adenine dinucleotide phosphate - reduced ⇌ (R)-2,3-Dihydroxy-3-methylpentanoate + Nicotinamide adenine dinucleotide phosphate  (cytosol)
   Genes: 903889.3.3231.peg

23. Dihydroxy-acid dehydratase (2,3-dihydroxy-3-methylpentanoate), EC 4.2.1.9
   (R)-2,3-Dihydroxy-3-methylpentanoate → 3-methyl-2-oxopentanoate + Water  (cytosol)
   Genes: 903889.3.2679.peg
   MetaNetX MNXR79704

24. pyruvatethiamin diphosphate acetaldehydetransferase, EC 2.2.1.6
   proton + Pyruvate + Thiamine diphosphate → Carbon dioxide + Hydroxy ethyl Thiamin diphosphate  (cytosol)
   Genes: ACIN3137_RS12680 or (ACIN3137_RS20640 and ACIN3137_RS20635) or ACIN3137_RS17210
   MetaNetX MNXR73600

25. 2-Acetolactate pyruvate-lyase (carboxylating), EC 2.2.1.6
   (S)-2-Acetolactate + Thiamine diphosphate ⇌ Hydroxy ethyl Thiamin diphosphate + Pyruvate  (cytosol)
   Genes: 903889.3.3229_6.peg or 903889.3.3230_7.peg
   MetaNetX MNXR70454

26. Lipoamide synthase, EC 1.2.4.1
   S-Acetyldihydrolipoamide + Thiamine diphosphate → Hydroxy ethyl Thiamin diphosphate + lipoamide  (cytosol)
   Genes: ACIN3137_RS17210
   MetaNetX MNXR79609

27. 3-isopropylmalate dehydrogenase (EC 1.1.1.85)
   3-Carboxy-2-hydroxy-4-methylpentanoate + Nicotinamide adenine dinucleotide ⇌ 3-Carboxy-4-methyl-2-oxopentanoate + proton + Nicotinamide adenine dinucleotide - reduced  (cytosol)
   Genes: 903889.3.3125.peg
   MetaNetX MNXR3132

28. 2-Oxo-4-methyl-3-carboxypentanoate decarboxylation, EC 1.1.1.85
   3-Carboxy-4-methyl-2-oxopentanoate + proton → 4-methyl-2-oxopentanoate + Carbon dioxide  (cytosol)
   MetaNetX MNXR3962

29. 3-isopropylmalate dehydratase, EC 4.2.1.33
   3-Carboxy-2-hydroxy-4-methylpentanoate ⇌ 2-Isopropylmaleate + Water  (cytosol)
   Genes: 903889.3.3122_15.peg or 903889.3.3123_16.peg
   MetaNetX MNXR3134

30. 2-isopropylmalate hydratase, EC 4.2.1.33
   2-Isopropylmaleate + Water ⇌ 3-Carboxy-3-hydroxy-4-methylpentanoate  (cytosol)
   Genes: 903889.3.3122_15.peg or 903889.3.3123_16.peg
   MetaNetX MNXR3133

31. ketol-acid reductoisomerase (2,3-dihydroxy-3-methylbutanoate), EC 1.1.1.86
   (R)-2,3-Dihydroxy-3-methylbutanoate + Nicotinamide adenine dinucleotide phosphate ⇌ (S)-2-Acetolactate + proton + Nicotinamide adenine dinucleotide phosphate - reduced  (cytosol)
   Genes: 903889.3.3231.peg
   MetaNetX MNXR69294

32. (S)-2-Acetolactate isomerase, EC 5.4.99.3, 1.1.1.86
   (S)-2-Acetolactate ⇌ 2-Oxo-3-hydroxyisovalerate  (cytosol)
   Genes: 903889.3.3231.peg
   MetaNetX MNXR74397

33. ketol-acid reductoisomerase (2,3-dihydroxy-3-methylbutanoate), EC 1.1.1.86
   (R)-2,3-Dihydroxy-3-methylbutanoate + Nicotinamide adenine dinucleotide phosphate ⇌ 2-Oxo-3-hydroxyisovalerate + proton + Nicotinamide adenine dinucleotide phosphate - reduced  (cytosol)
   Genes: 903889.3.3231.peg
   MetaNetX MNXR74267

34. 2-Methylacetyl-CoA thiolase, EC 2.3.1.16
   2-methylacetoacetyl-CoA(4-) + Coenzyme A → Acetyl-CoA + Propanoyl-CoA  (cytosol)
   Genes: ACIN3137_RS14875 or ACIN3137_RS08500 or ACIN3137_RS10300 or ACIN3137_RS19560 or ACIN3137_RS14830
   MetaNetX MNXR342

35. methylmalonate-semialdehyde dehydrogenase (malonic semialdehyde), EC 1.2.1.27
   Coenzyme A + 3-oxopropanoate + Nicotinamide adenine dinucleotide → Acetyl-CoA + Carbon dioxide + Nicotinamide adenine dinucleotide - reduced  (cytosol)
   Genes: ACIN3137_RS11185 or ACIN3137_RS18560
   MetaNetX MNXR3607

36. 3-oxoacid CoA-transferase (Succinyl-CoA: acetoacetate), EC 2.8.3.5
   Acetoacetate + Succinyl-CoA → Acetoacetyl-CoA + Succinate  (cytosol)

Genes: ACIN3137_RS20645, ACIN3137_RS08025, ACIN3137_RS18585, ACIN3137_RS07770, 903889.3.3180.peg, 903889.3.3229_6.peg, 903889.3.3230_7.peg, ACIN3137_RS12680, ACIN3137_RS20640, ACIN3137_RS20635, ACIN3137_RS17210, ACIN3137_RS15850, ACIN3137_RS11660, ACIN3137_RS09470, ACIN3137_RS11390, ACIN3137_RS15620, ACIN3137_RS18575, ACIN3137_RS06590, ACIN3137_RS10760, ACIN3137_RS05190, ACIN3137_RS06645, ACIN3137_RS06720, 903889.3.3231.peg, 903889.3.2679.peg, ACIN3137_RS18565, ACIN3137_RS06630, ACIN3137_RS10765, ACIN3137_RS19565, ACIN3137_RS14880, ACIN3137_RS05975, 903889.3.2141_18.peg, 903889.3.3125.peg, 903889.3.3122_15.peg, 903889.3.3123_16.peg, ACIN3137_RS14875, ACIN3137_RS08500, ACIN3137_RS10300, ACIN3137_RS19560, ACIN3137_RS14830, ACIN3137_RS06705, ACIN3137_RS06715, ACIN3137_RS06710, ACIN3137_RS11185, ACIN3137_RS18560

Subsystem: Valine, leucine, and isoleucine metabolism